One subsystem of Path2Models BMID000000140754, a genome-scale metabolic model of Leuconostoc citreum (strain KM20): 26 reactions and 19 genes.
The model assigns no subsystems; reactions are grouped by the KEGG pathway of their KEGG reaction, so a group may be only a fragment of its pathway. Arrows are two-way because the pipeline did not curate directions.

- (6R)-5,10-methylenetetrahydrofolate + dUMP ⇌ dTMP + dihydrofolate(2-) in the intracellular. 5,10-Methylenetetrahydrofolate:dUMP C-methyltransferase (EC 2.1.1.45), encoded by LCK_01324 or MetaCyc_GHNF_1346_MONOMER.
- H(+) + NADH(2-) + dihydrofolate(2-) ⇌ (6S)-5,6,7,8-tetrahydrofolate + NAD(+) in the intracellular. 5,6,7,8-tetrahydrofolate:NAD+ oxidoreductase (EC 1.5.1.3), encoded by LCK_00692.
- H(+) + NADH(2-) + folate ⇌ dihydrofolate(2-) + NAD(+) in the intracellular. dihydrofolate:NAD+ oxidoreductase (EC 1.5.1.3), encoded by LCK_00692.
- H(+) + dihydrofolate(2-) + NADPH ⇌ NADP(+) + (6S)-5,6,7,8-tetrahydrofolate in the intracellular. 5,6,7,8-tetrahydrofolate:NADP+ oxidoreductase (EC 1.5.1.3), encoded by LCK_00692 or MetaCyc_GHNF_716_MONOMER.
- H(+) + NADPH + folate ⇌ dihydrofolate(2-) + NADP(+) in the intracellular. dihydrofolate:NADP+ oxidoreductase (EC 1.5.1.3), encoded by LCK_00692.
- (6R)-5,10-methylenetetrahydrofolate + NADP(+) ⇌ (6R)-5,10-methenyltetrahydrofolate + NADPH in the intracellular. 5,10-methylenetetrahydrofolate:NADP+ oxidoreductase (EC 1.5.1.5), encoded by LCK_01322 or MetaCyc_GHNF_1344_MONOMER.
- H2O + N(1)-(5-phospho-D-ribosyl)glycinamide(1-) + (6R)-5,10-methenyltetrahydrofolate ⇌ 2 H(+) + N(2)-formyl-N(1)-(5-phospho-D-ribosyl)glycinamide(2-) + (6S)-5,6,7,8-tetrahydrofolate in the intracellular. R04326 (EC 2.1.2.2), encoded by LCK_00610.
- H(+) + N(2)-formyl-N(1)-(5-phospho-D-ribosyl)glycinamide(2-) + (6S)-5,6,7,8-tetrahydrofolate ⇌ 10-formyltetrahydrofolate(2-) + N(1)-(5-phospho-D-ribosyl)glycinamide(1-) in the intracellular. 10-Formyltetrahydrofolate:5'-phosphoribosylglycinamide formyltransferase (EC 2.1.2.2), encoded by LCK_00610 or LCK_00611 or LCK_00614 or MetaCyc_GHNF_634_MONOMER.
- 10-formyltetrahydrofolate(2-) + 5-amino-1-(5-phospho-D-ribosyl)imidazole-4-carboxamide(2-) ⇌ 5-formamido-1-(5-phospho-D-ribosyl)imidazole-4-carboxamide(2-) + (6S)-5,6,7,8-tetrahydrofolate in the intracellular. 10-Formyltetrahydrofolate:5'-phosphoribosyl-5-amino-4-imidazolecarboxamide formyltransferase (EC 2.1.2.3), encoded by LCK_00611 or LCK_00610 or LCK_00614 or MetaCyc_GHNF_635_MONOMER.
- (6R)-5,10-methylenetetrahydrofolate + H2O + glycine ⇌ L-serine + (6S)-5,6,7,8-tetrahydrofolate in the intracellular. 5,10-Methylenetetrahydrofolate:glycine hydroxymethyltransferase (EC 2.1.2.1), encoded by LCK_00725 or MetaCyc_GHNF_1257_MONOMER or MetaCyc_GHNF_749_MONOMER.
- (6S)-5,6,7,8-tetrahydrofolate + N-formylmethionyl-tRNA(fMet) ⇌ 10-formyltetrahydrofolate(2-) + Met-tRNA(Met) in the intracellular. 10-Formyltetrahydrofolate:L-methionyl-tRNA N-formyltransferase (EC 2.1.2.9), encoded by LCK_00510.
- H2O + (6R)-5,10-methenyltetrahydrofolate ⇌ H(+) + 10-formyltetrahydrofolate(2-) in the intracellular. 5,10-Methenyltetrahydrofolate 5-hydrolase (decyclizing) (EC 3.5.4.9, 6.3.4.3), encoded by LCK_01322 or MetaCyc_GHNF_1344_MONOMER.
- ATP + formate + (6S)-5,6,7,8-tetrahydrofolate ⇌ 10-formyltetrahydrofolate(2-) + ADP + phosphate in the intracellular. Formate:tetrahydrofolate ligase (ADP-forming) (EC 3.5.4.9, 6.3.4.3), encoded by LCK_00614 or LCK_00610 or LCK_00611 or MetaCyc_GHNF_638_MONOMER.
- H2O + 10-formyltetrahydrofolate(2-) ⇌ H(+) + formate + (6S)-5,6,7,8-tetrahydrofolate in the intracellular. 10-Formyltetrahydrofolate amidohydrolase (EC 3.5.1.10), no gene assigned.
- 2 H(+) + 2 NADH(2-) + folate ⇌ (6S)-5,6,7,8-tetrahydrofolate + 2 NAD(+) in the intracellular. 5,6,7,8-tetrahydrofolate:NAD+ oxidoreductase (EC 1.5.1.3), encoded by LCK_00692.
- (6R)-5,10-methylenetetrahydrofolate + NAD(+) ⇌ NADH(2-) + (6R)-5,10-methenyltetrahydrofolate in the intracellular. 5,10-methylenetetrahydrofolate:NAD+ oxidoreductase (EC 1.5.1.15, 1.5.1.5), encoded by LCK_01322 or MetaCyc_GHNF_1344_MONOMER.
- H(+) + ATP + 5-Formyltetrahydrofolate ⇌ H(+) + (6R)-5,10-methenyltetrahydrofolate + ADP + phosphate in the intracellular. 5-Formyltetrahydrofolate cyclo-ligase (ADP-forming) (EC 6.3.3.2), encoded by LCK_00726.
- 2 H(+) + 5-formimidoyltetrahydrofolate(2-) ⇌ NH4(+) + (6R)-5,10-methenyltetrahydrofolate in the intracellular. 5-Formiminotetrahydrofolate ammonia-lyase (cyclizing) (EC 4.3.1.4), no gene assigned.
- NH4(+) + dihydrolipoylprotein + (6R)-5,10-methylenetetrahydrofolate ⇌ (6S)-5,6,7,8-tetrahydrofolate + S(8)-aminomethyldihydrolipoylprotein in the intracellular. S-aminomethyldihydrolipoylprotein:(6S)-tetrahydrofolate aminomethyltransferase (ammonia-forming) (EC 2.1.2.10), encoded by LCK_00725.
- 2 H(+) + 2 NADPH + folate ⇌ 2 NADP(+) + (6S)-5,6,7,8-tetrahydrofolate in the intracellular. 5,6,7,8-tetrahydrofolate:NADP+ oxidoreductase (EC 1.5.1.3), encoded by LCK_00692.
- L-methionine zwitterion + (6S)-5,6,7,8-tetrahydrofolate ⇌ homocysteine zwitterion + 5-methyltetrahydrofolate(2-) in the intracellular. 5-Methyltetrahydrofolate:L-homocysteine S-methyltransferase (EC 2.1.1.13, 2.1.1.14), encoded by LCK_00551.
- H(+) + 5-methyltetrahydrofolate(2-) + dimethyl sulfide ⇌ trimethylsulfonium + (6S)-5,6,7,8-tetrahydrofolate in the intracellular. Trimethylsulfonium:tetrahydrofolate N-methyltransferase (EC 2.1.1.19), no gene assigned.
- D-alanine zwitterion + (6R)-5,10-methylenetetrahydrofolate + H2O ⇌ 2-methylserine zwitterion + (6S)-5,6,7,8-tetrahydrofolate in the intracellular. 5,10-Methylenetetrahydrofolate:D-alanine 2-hydroxymethyltransferase (EC 2.1.2.7), encoded by LCK_00725.
- glycine + 5-formimidoyltetrahydrofolate(2-) ⇌ N-formimidoylglycine zwitterion + (6S)-5,6,7,8-tetrahydrofolate in the intracellular. 5-Formiminotetrahydrofolate:glycine N-formiminotransferase (EC 2.1.2.4), encoded by MetaCyc_GHNF_1273_MONOMER.
- H(+) + NADH(2-) + (6R)-5,10-methylenetetrahydrofolate ⇌ 5-methyltetrahydrofolate(2-) + NAD(+) in the intracellular. 5-methyltetrahydrofolate:NAD+ oxidoreductase (EC 1.5.1.20), no gene assigned.
- 2 H(+) + 2 reduced ferredoxin + (6R)-5,10-methylenetetrahydrofolate ⇌ 2 oxidized ferredoxin + 5-methyltetrahydrofolate(2-) in the intracellular. 5-methyltetrahydrofolate:ferredoxin oxidoreductase (EC 1.5.7.1), no gene assigned.

Genes: LCK_00610, LCK_00611, LCK_00614, MetaCyc_GHNF_634_MONOMER, MetaCyc_GHNF_635_MONOMER, LCK_01324, MetaCyc_GHNF_1346_MONOMER, LCK_00725, MetaCyc_GHNF_1257_MONOMER, MetaCyc_GHNF_749_MONOMER, LCK_00692, MetaCyc_GHNF_716_MONOMER, LCK_01322, MetaCyc_GHNF_1344_MONOMER, LCK_00726, LCK_00510, MetaCyc_GHNF_638_MONOMER, LCK_00551, MetaCyc_GHNF_1273_MONOMER

Subsystem: One carbon pool by folate